conversion of succinate to propanoate in an organism or community that the file does not name
Subsystem of output (mishakula-group/BioEMMA_article), a genome-scale metabolic model of an organism or community that the file does not name. It holds 4 reactions and 6 genes.

1. (R)-Methylmalonyl-CoA CoA-carbonylmutase, EC 5.4.99.2
   L-methylmalonyl-CoA ⇌ Succinyl-CoA  (cytosol)
   Genes: BJKHBEAE_02378

2. Propanoyl-CoA: succinate CoA-transferase, EC 2.8.3.27
   Succinate + Propionyl-CoA ⇌ Succinyl-CoA + Propionate  (cytosol)
   Genes: BJKHBEAE_02381

3. Methylmalonyl-CoA carboxy-lyase, EC 4.1.1.9
   Methylmalonyl-CoA → CO2 + Propionyl-CoA  (cytosol)
   Genes: BJKHBEAE_00184 or BJKHBEAE_00287 or BJKHBEAE_01368 or BJKHBEAE_02380

4. methylmalonyl-CoA carboxy-lyase, EC 4.1.1.9
   H+ + L-methylmalonyl-CoA → CO2 + Propionyl-CoA  (cytosol)
   Genes: BJKHBEAE_00184 or BJKHBEAE_00287 or BJKHBEAE_01368 or BJKHBEAE_02380

Genes: BJKHBEAE_02378, BJKHBEAE_00184, BJKHBEAE_00287, BJKHBEAE_01368, BJKHBEAE_02380, BJKHBEAE_02381